Path2Models BMID000000140552: Fatty acid degradation
Organism: Ureaplasma parvum serovar 3 (strain ATCC 27815 / 27 / NCTC 11736)
1 reaction and 1 gene.
The model assigns no subsystems; reactions are grouped by the KEGG pathway of their KEGG reaction, so a group may be only a fragment of its pathway. Arrows are two-way because the pipeline did not curate directions.

1. Aldehyde:NAD+ oxidoreductase, EC 1.2.1.3, 1.2.1.5
   H2O + aldehyde + NAD(+) <=> 2 H(+) + NADH(2-) + fatty acid anion  (intracellular)
   Genes: MetaCyc_GHAZ_381_MONOMER